AGORA2 Mycobacterium abscessus M172: Nucleotide salvage pathway
Organism: Mycobacterium abscessus M172
4 reactions and 4 genes.
Reactions are grouped by the subsystem they have in other AGORA2 strains.

1. Adenine Phosphoribosyltransferase, EC 2.4.2.7, 2.4.2.8
   Adenine + 5-Phospho-alpha-D-ribose 1-diphosphate => AMP + Diphosphate  (cytoplasm)
   Genes: UUK_RS0103230

2. Guanine Phosphoribosyltransferase, EC 2.4.2.22, 2.4.2.7, 2.4.2.8
   Guanine + 5-Phospho-alpha-D-ribose 1-diphosphate => GMP + Diphosphate  (cytoplasm)
   Genes: UUK_RS0118045

3. Hypoxanthine Phosphoribosyltransferase (Hypoxanthine), EC 2.4.2.8
   Hypoxanthine + 5-Phospho-alpha-D-ribose 1-diphosphate => IMP + Diphosphate  (cytoplasm)
   Genes: UUK_RS0118045

4. uracil phosphoribosyltransferase, EC 2.4.2.9
   5-Phospho-alpha-D-ribose 1-diphosphate + uracil => Diphosphate + UMP  (cytoplasm)
   Genes: (UUK_RS0103005 or UUK_RS0108235) and UUK_RS0103005

Genes: UUK_RS0103230, UUK_RS0118045, UUK_RS0103005, UUK_RS0108235